Path2Models BMID000000141928: Nicotinate and nicotinamide metabolism
Organism: Pelagibacter ubique (strain HTCC1062)
9 reactions and 9 genes.
The model assigns no subsystems; reactions are grouped by the KEGG pathway of their KEGG reaction, so a group may be only a fragment of its pathway. Arrows are two-way because the pipeline did not curate directions.

- fumarate(2-) <=> maleate(2-) in the intracellular. Maleate cis-trans-isomerase (EC 5.2.1.1), encoded by SAR11_RS06705 [SAR11_1339].
- Iminoaspartate + glycerone phosphate <=> 2 H2O + quinolinate(2-) + phosphate in the intracellular. glycerone phosphate:iminosuccinate alkyltransferase (cyclizing) (EC 2.5.1.72), encoded by nadA [SAR11_0620].
- 2 H(+) + 5-phosphoribosyl diphosphate + quinolinate(2-) <=> diphosphate(3-) + CO(2) + nicotinate beta-D-ribonucleotide in the intracellular. Nicotinate-nucleotide:pyrophosphate phosphoribosyltransferase (carboxylating) (EC 2.4.2.19), encoded by nadC [SAR11_0619].
- H(+) + nicotinate beta-D-ribonucleotide + ATP <=> diphosphate(3-) + deamido-NAD(2-) in the intracellular. ATP:nicotinamide-nucleotide adenylyltransferase (EC 2.7.7.1, 2.7.7.18), encoded by nadD [SAR11_0225].
- H(+) + diphosphate(3-) + AMP + NAD(+) <=> NH4(+) + ATP + deamido-NAD(2-) in the intracellular. deamido-NAD+:ammonia ligase (AMP-forming) (EC 6.3.1.5, 6.3.5.1), encoded by nadE [SAR11_1149].
- H2O + ATP + deamido-NAD(2-) + L-glutamine zwitterion <=> H(+) + diphosphate(3-) + AMP + NAD(+) + L-glutamate in the intracellular. Deamido-NAD+:L-glutamine amido-ligase (AMP-forming) (EC 6.3.1.5, 6.3.5.1), encoded by nadE [SAR11_1149].
- H(+) + ATP + beta-nicotinamide D-ribonucleotide <=> diphosphate(3-) + NAD(+) in the intracellular. ATP:nicotinamide-nucleotide adenylyltransferase (EC 2.7.7.1, 2.7.7.18), encoded by nadD [SAR11_0225].
- H(+) + NADP(+) + ADP <=> ATP + NAD(+) in the intracellular. ATP:NAD+ 2'-phosphotransferase (EC 2.7.1.23), encoded by SAR11_RS05675 [SAR11_1132] or SAR11_RS02915 [SAR11_0574] or SAR11_RS02920 [SAR11_0575] or SAR11_RS02925 [SAR11_0576].
- NADPH + NAD(+) <=> NADH(2-) + NADP(+) in the intracellular. NADPH:NAD+ oxidoreductase (EC 1.6.1.1, 1.6.1.2), encoded by SAR11_RS02915 [SAR11_0574] or SAR11_RS02920 [SAR11_0575] or SAR11_RS02925 [SAR11_0576] or SAR11_RS05675 [SAR11_1132].

Genes: SAR11_RS06705, nadA, nadC, nadD, nadE, SAR11_RS05675, SAR11_RS02915, SAR11_RS02920, SAR11_RS02925